One subsystem of Clostridium ljungdahlii DSM 13528_GCF_000143685.1.seed (wupeng1998/PEAR), a genome-scale metabolic model of Clostridium ljungdahlii DSM 13528: 5 reactions and 11 genes.
The model file names no subsystems; reactions are grouped by the subsystem or pathway that their identifiers have in BiGG, VMH, KEGG or MetaCyc, so a group may be only a fragment of its pathway.

1. ammonium-hydroxide:NADP+ oxidoreductase, EC 1.6.6.-, 1.7.1.15, 1.7.1.4
   3 NADH + 5 H+ + Nitrite => 2 H2O + 3 NAD + NH3  (cytosol)
   Genes: WP_013239019.1 or WP_013237574.1 or WP_023161837.1 or WP_013237575.1 or WP_013239020.1

2. ammonia:NAD+ oxidoreductase, EC 1.7.1.10, 1.7.99.1
   H2O + NAD + NH3 <=> NADH + 2 H+ + Hydroxylamine  (cytosol)
   Genes: WP_013237439.1 or WP_013239374.1

3. reduced ferredoxin:dinitrogen oxidoreductase (ATP-hydrolysing), EC 1.18.6.1
   16 H2O + 16 ATP + N2 + 8 Reducedferredoxin => 16 ADP + 16 Phosphate + 2 NH3 + 6 H+ + 8 Oxidizedferredoxin + H2  (cytosol)
   Genes: WP_013237176.1 or WP_013239001.1 or WP_013237172.1 or WP_013237175.1

4. Nitrite reductase (NAD(P)H), EC 1.7.1.4
   3 NADPH + 5 H+ + Nitrite => 2 H2O + 3 NADP + NH3  (cytosol)
   Genes: WP_013239019.1 or WP_013237574.1 or WP_013237575.1 or WP_013239020.1

5. carbamate hydro-lyase, EC 3.5.1.110, 4.2.1.104
   2 H+ + Carbamate => CO2 + NH3  (cytosol)

Subsystem: Nitrogen metabolism